AGORA2 Campylobacter coli 2698: Alanine and aspartate metabolism
Organism: Campylobacter coli 2698
10 reactions and 13 genes.

- L-alanine <=> D-alanine in the cytosol. Alanine Racemase (EC 5.1.1.1), encoded by FOC43_RS07730.
- 2 D-alanine + ATP => ADP + D-Alanyl-D-alanine + H+ + phosphate in the cytosol. D-alanine--D-alanine ligase (EC 6.3.2.4), no gene assigned.
- N-acetyl-L-aspartate(2-) + H2O => Acetate + L-aspartate in the cytosol. N-Acetyl-L-Aspartate Amidohydrolase (EC 3.5.1.15), encoded by CCO117_RS02985.
- L-aspartate + ATP + L-citrulline => AMP + N(omega)-(L-Arginino)succinate + H+ + Diphosphate in the cytosol. Argininosuccinate Synthase (EC 6.3.4.5), encoded by 887321.3.1273_23.peg.
- N(omega)-(L-Arginino)succinate <=> L-arginine + Fumarate in the cytosol. Argininosuccinate Lyase (EC 4.3.2.1), encoded by 887321.3.1357_25.peg or 887321.3.1458_26.peg or 887321.3.321_25.peg.
- L-aspartate + ATP + Ammonium <=> ADP + L-asparagine + H+ + phosphate in the cytosol. L Aspartate ammonia ligase ADP forming, encoded by WP_002778292.1.
- L-asparagine + H+ + Hydroxylamine <=> L-Aspartylhydroxamate + Ammonium in the cytosol. L-Asparagine:hydroxylamine gamma-aspartyltransferase, encoded by FOC43_RS07080.
- L-asparagine + H2O => L-aspartate + Ammonium in the cytosol. L-Asparagine Amidohydrolase / Cyanoamino Acid Metabolism / Nitrogen Metabolism Ec:3.5.1.1 Ec:3.5.1.38, encoded by 887321.3.1363_15.peg.
- L-aspartate => Fumarate + Ammonium in the cytosol. L-aspartase (EC 4.3.1.1), encoded by CCO117_RS02760 or aspA.
- 2-Oxoglutarate + L-aspartate <=> L-glutamate + Oxaloacetate in the cytosol. Aspartate Transaminase (EC 2.6.1.1), encoded by 887321.3.1202.peg or 887321.3.703.peg.

Genes: FOC43_RS07730, 887321.3.1357_25.peg, 887321.3.1458_26.peg, 887321.3.321_25.peg, 887321.3.1273_23.peg, WP_002778292.1, CCO117_RS02760, aspA, 887321.3.1202.peg, 887321.3.703.peg, FOC43_RS07080, CCO117_RS02985, 887321.3.1363_15.peg